Galactose metabolism in Escherichia coli 99 0741
Subsystem of AGORA2 Escherichia coli 99 0741, a genome-scale metabolic model of Escherichia coli 99 0741, version 2.01. It holds 17 reactions and 22 genes.

1. galactose-6-phosphate isomerase, EC 5.3.1.26
   6-Phospho-D-galactose <-> D-Tagatose 6-phosphate  (cytosol)
   Genes: WP_000151734.1 or EC970259_RS21230

2. Galactitol-1-phosphate dehydrogenase, EC 1.1.1.251
   Galactitol 1-phosphate + NAD+ <-> H+ + NADH + D-Tagatose 6-phosphate  (cytosol)
   Genes: (WP_000844220.1 or EC970259_RS22580) or (EC970259_RS22580 or WP_000844220.1)

3. galactonate dehydratase, EC 4.2.1.6
   D-Galactonate -> 2-Dehydro-3-deoxy-D-galactonate + H2O  (cytosol)
   Genes: (WP_000705016.1 or EC970259_RS00690) or (WP_000705016.1 or EC970259_RS00690)

4. 2-dehydro-3-deoxygalactonokinase, EC 2.7.1.58
   2-Dehydro-3-deoxy-D-galactonate + ATP -> 2-Dehydro-3-deoxy-D-galactonate 6-phosphate + ADP + H+  (cytosol)
   Genes: EC970259_RS00700

5. 2-dehydro-3-deoxy-6-phosphogalactonate aldolase, EC 4.1.2.21
   2-Dehydro-3-deoxy-D-galactonate 6-phosphate <-> Glyceraldehyde 3-phosphate + Pyruvate  (cytosol)
   Genes: EC970259_RS00695 or EC970259_RS15075

6. Tagatose-bisphosphate aldolase, EC 4.1.2.40
   D-Tagatose 1,6-biphosphate <-> Dihydroxyacetone phosphate + Glyceraldehyde 3-phosphate  (cytosol)
   Genes: EC970259_RS15480

7. galactitol-1-phosphate:NAD+ oxidoreductase
   Galactitol 1-phosphate + NAD+ <-> L-Tagatose 6-phosphate + NADH  (cytosol)
   Genes: WP_000844220.1 or EC970259_RS22580

8. 3-Ketolactose galactohydrolase
   3-Ketolactose + H2O <-> 3-Keto-beta-D-galactose + beta D-glucose  (cytosol)
   Genes: EC970259_RS02635

9. b-galactosidase, EC 3.2.1.23
   H2O + Lactose -> D-Galactose + D-glucose  (cytosol)
   Genes: EC970259_RS02635 or EC970259_RS02635

10. D-Galactose:NAD+ 1-oxidoreductase
   D-Galactose + H+ + NADH <-> galactitol + NAD+  (cytosol)
   Genes: WP_001058807.1

11. D-Galactose:NADP+ 1-Oxidoreductase, EC 1.1.1.21
   D-Galactose + H+ + NADPH <-> galactitol + NADP+  (cytosol)
   Genes: WP_001058807.1

12. Galactokinase, EC 2.7.1.6
   ATP + D-Galactose -> ADP + D-galactopyranose 1-phosphate + H+  (cytosol)
   Genes: WP_000053415.1 or EC970259_RS17040

13. Galactose-1-Phosphate Uridylyltransferase, EC 2.7.7.10, 2.7.7.64
   D-galactopyranose 1-phosphate + H+ + UTP <-> Diphosphate + UDP-D-galactose(2-)  (cytosol)
   Genes: WP_000191497.1 or EC970259_RS17045

14. UDPglucose 4-Epimerase, EC 5.1.3.2
   UDPglucose <-> UDP-D-galactose(2-)  (cytosol)
   Genes: WP_001265443.1 or EC970259_RS17050

15. UDPglucose-Hexose-1-Phosphate Uridylyltransferase, EC 2.7.7.12
   D-galactopyranose 1-phosphate + UDPglucose <-> D-Glucose 1-phosphate + UDP-D-galactose(2-)  (cytosol)

16. UTP-Glucose-1-Phosphate Uridylyltransferase, EC 2.7.7.9
   D-Glucose 1-phosphate + H+ + UTP <-> Diphosphate + UDPglucose  (cytosol)
   Genes: EC970259_RS24965 or WP_000718995.1 or EC970259_RS22360

17. 1,4-Lactone hydroxyacylhydrolase
   1,4-Lactone + H2O <-> 4-Hydroxyacid + H+  (cytosol)
   Genes: WP_000635545.1

Genes: EC970259_RS00700, EC970259_RS00695, EC970259_RS15075, WP_001058807.1, WP_000151734.1, EC970259_RS21230, WP_000705016.1, EC970259_RS00690, WP_000053415.1, EC970259_RS17040, WP_000191497.1, EC970259_RS17045, EC970259_RS24965, WP_000718995.1, EC970259_RS22360, WP_000844220.1, EC970259_RS22580, EC970259_RS02635, WP_000635545.1, EC970259_RS15480, WP_001265443.1, EC970259_RS17050